Hpylori_iIT341.v1 (cnapy-org/metabolic-pathway-maps): Glycolysis / Gluconeogenesis
Organism: an organism or community that the file does not name
11 reactions.
The model file names no subsystems; reactions are grouped by the subsystem or pathway that their identifiers have in BiGG, VMH, KEGG or MetaCyc, so a group may be only a fragment of its pathway.

1. phosphoglycerate mutase, EC 5.4.2.1, 5.4.2.11, 5.4.2.12
   D-Glycerate 2-phosphate ⇌ 3-Phospho-D-glycerate  (cytosol)

2. phosphoglycerate kinase, EC 2.7.2.3
   3-Phospho-D-glycerate + ATP ⇌ 3-Phospho-D-glyceroyl phosphate + ADP  (cytosol)

3. glyceraldehyde-3-phosphate dehydrogenase, EC 1.2.1.12, 1.2.1.59
   Glyceraldehyde 3-phosphate + Nicotinamide adenine dinucleotide + Phosphate ⇌ 3-Phospho-D-glyceroyl phosphate + H+ + Nicotinamide adenine dinucleotide - reduced  (cytosol)

4. fructose-bisphosphatase, EC 3.1.3.11
   D-Fructose 1,6-bisphosphate + H2O → D-Fructose 6-phosphate + Phosphate  (cytosol)

5. glucose-6-phosphate isomerase, EC 5.3.1.9
   D-Glucose 6-phosphate ⇌ D-Fructose 6-phosphate  (cytosol)

6. fructose-bisphosphate aldolase, EC 4.1.2.13
   D-Fructose 1,6-bisphosphate ⇌ Dihydroxyacetone phosphate + Glyceraldehyde 3-phosphate  (cytosol)

7. triose-phosphate isomerase, EC 5.3.1.1
   Dihydroxyacetone phosphate ⇌ Glyceraldehyde 3-phosphate  (cytosol)

8. alcohol dehydrogenase (ethanol, NADP), EC 1.1.1.1, 1.1.1.184, 1.1.1.2
   Ethanol + Nicotinamide adenine dinucleotide phosphate ⇌ Acetaldehyde + H+ + Nicotinamide adenine dinucleotide phosphate - reduced  (cytosol)

9. enolase, EC 4.2.1.11
   D-Glycerate 2-phosphate ⇌ H2O + Phosphoenolpyruvate  (cytosol)

10. phosphoenolpyruvate synthase, EC 2.7.9.2
   ATP + H2O + Pyruvate → AMP + 2 H+ + Phosphoenolpyruvate + Phosphate  (cytosol)

11. hexokinase (D-glucose:ATP), EC 2.7.1.1, 2.7.1.2
   ATP + D-Glucose → ADP + D-Glucose 6-phosphate + H+  (cytosol)